One subsystem of AGORA 1.03 Ochrobactrum intermedium LMG 3301, a genome-scale metabolic model of Ochrobactrum intermedium LMG 3301: 23 reactions and 21 genes.

- S-Adenosyl-L-homocysteine + H2O <-> Adenosine + L-homocysteine in the cytosol. Adenosylhomocysteinase, encoded by g.2725.peg.1138 or g.2725.peg.953.
- O-Acetyl-L-homoserine + Reduced thioredoxin + thiosulfate(2-) <-> acetate + H+ + L-homocysteine + Sulfite + Oxidized thioredoxin in the cytosol. O-Acetyl-L-homoserine acetate-lyase, encoded by 641118.3.peg.348 or 641118.3.peg.873.
- O-Acetyl-L-serine + Reduced thioredoxin + thiosulfate(2-) <-> acetate + L-cysteine + H+ + Sulfite + Oxidized thioredoxin in the cytosol. cysteine synthase (Thiosulfate), encoded by 641118.3.peg.2286 or 641118.3.peg.4239.
- L-cysteine + H2O -> Hydrogen sulfide + Ammonium + pyruvate in the cytosol. Cysteine Desulfhydrase (EC 4.4.1.1, 4.4.1.28, 4.4.1.8), encoded by g.2725.peg.4004.
- O-Acetyl-L-homoserine + Hydrogen sulfide -> acetate + H+ + L-homocysteine in the cytosol. O-acetylhomoserine (thiol)-lyase (EC 2.5.1.49), encoded by 641118.3.peg.348 or 641118.3.peg.873.
- L-homocysteine + L-serine -> L-cystathionine + H2O in the cytosol. Cystathionine Beta-Synthase (EC 4.2.1.22), encoded by 641118.3.peg.1178.
- L-cystathionine + H2O -> L-homocysteine + Ammonium + pyruvate in the cytosol. cystathionine b-lyase (EC 4.4.1.8), encoded by 641118.3.peg.802.
- 5-Methyltetrahydrofolate + L-homocysteine -> H+ + L-methionine + 5,6,7,8-Tetrahydrofolate in the cytosol. Methionine Synthase (EC 2.1.1.13), encoded by 641118.3.peg.209.
- ATP + H2O + L-methionine -> S-Adenosyl-L-methionine + phosphate + Diphosphate in the cytosol. Methionine Adenosyltransferase (EC 2.5.1.6), encoded by g.2725.peg.1679.
- L-cysteine + O-Succinyl-L-homoserine <-> L-cystathionine + H+ + Succinate in the cytosol. O-succinylhomoserine lyase reversible, encoded by 641118.3.peg.304.
- H2O + O-Succinyl-L-homoserine <-> 2-Oxobutanoate + H+ + Ammonium + Succinate in the cytosol. O-succinylhomoserine lyase (elimination), reversible (EC 2.5.1.48, 4.2.99.9, 4.3.1), encoded by g.2725.peg.2392 or g.2725.peg.1790.
- O-Acetyl-L-serine + Hydrogen sulfide -> acetate + L-cysteine + H+ in the cytosol. cysteine synthase (EC 2.5.1.47, 2.5.1.65), encoded by 641118.3.peg.2286 or 641118.3.peg.4239.
- O-Acetyl-L-homoserine + L-cysteine -> acetate + L-cystathionine + H+ in the cytosol. O-Acetyl-L-homoserine succinate-lyase (adding cysteine) (EC 2.5.1.48), encoded by 641118.3.peg.304.
- Hydrogen sulfide + O-Succinyl-L-homoserine -> H+ + L-homocysteine + Succinate in the cytosol. O-succinylhomoserine lyase (H2S), irreversible (EC 2.5.1.-, 2.5.1.48), encoded by 641118.3.peg.304.
- 3 H2O + Hydrogen sulfide + 3 NADP+ <-> 5 H+ + 3 NADPH + Sulfite in the cytosol. sulfite reductase (NADPH2) (EC 1.8.1.2), encoded by g.2725.peg.1499 and unknown gene.
- S-Adenosyl-L-homocysteine + H2O <-> Adenine + S-Ribosyl-L-homocysteine in the cytosol. S-adenosylhomocysteine nucleosidase reversible (EC 3.2.2.9), encoded by g.2725.peg.2963 and g.2725.peg.2963.
- S-Ribosyl-L-homocysteine -> 4,5-dihydroxy-2,3-pentanedione + L-homocysteine in the cytosol. S-ribosylhomocysteine cleavage enzyme (EC 4.4.1.21), no gene assigned.
- Acetyl-CoA + L-homoserine <-> O-Acetyl-L-homoserine + CoA in the cytosol. homoserine O-trans-acetylase (EC 2.3.1.31), no gene assigned.
- 3-Mercaptolactate + NAD+ <-> H+ + 3-mercaptopyruvate + NADH in the cytosol. 3-Mercaptolactate:NAD+ Oxidoreductase, encoded by g.2725.peg.477.
- hydrogen cyanide + 3-mercaptopyruvate -> H+ + pyruvate + thiocyanate in the cytosol. 3-Mercaptopyruvate Sulfurtransferase (EC 2.8.1.2), encoded by g.2725.peg.1661.
- Phosphoadenosine phosphosulfate + Reduced thioredoxin -> 2 H+ + adenosine 3,5-bismonophosphate(4-) + Sulfite + Oxidized thioredoxin in the cytosol. RE3009C, encoded by g.2725.peg.1335 and g.2725.peg.1335.
- Acetyl-CoA + L-serine -> O-Acetyl-L-serine + CoA in the cytosol. Serine acetyltransferase (EC 2.3.1.30), encoded by 641118.3.peg.1418.
- L-serine -> Ammonium + pyruvate in the cytosol. L-Serine Ammonia-Lyase Ec:4.3.1.17, encoded by g.2725.peg.778 and g.2725.peg.778.

Genes: g.2725.peg.1138, g.2725.peg.953, g.2725.peg.2963, 641118.3.peg.348, 641118.3.peg.873, g.2725.peg.4004, 641118.3.peg.2286, 641118.3.peg.4239, 641118.3.peg.802, 641118.3.peg.1178, g.2725.peg.477, g.2725.peg.1661, g.2725.peg.1679, 641118.3.peg.304, 641118.3.peg.209, g.2725.peg.1335, 641118.3.peg.1418, g.2725.peg.2392, g.2725.peg.1790, g.2725.peg.1499, g.2725.peg.778

Subsystem: Methionine and cysteine metabolism